Cardiolipin Biosynthesis CL(i-13:0/i-20:0/21:0/21:0) (PW556481)

Organism: Mus musculus
Category: Metabolic
Propagated by homology from PW501319

Summary:
Cardiolipin (CL) is an important component of the inner mitochondrial membrane where it constitutes about 20% of the total lipid composition. It is essential for the optimal function of numerous enzymes that are involved in mitochondrial energy metabolism (Wikipedia). Cardiolipin biosynthesis occurs mainly in the mitochondria, but there also exists an alternative synthesis route for CDP-diacylglycerol that takes place in the endoplasmic reticulum. This second route may supplement this pathway. All membrane-localized enzymes are coloured dark green in the image. First, dihydroxyacetone phosphate (or glycerone phosphate) from glycolysis is used by the cytosolic enzyme glycerol-3-phosphate dehydrogenase [NAD(+)] to synthesize sn-glycerol 3-phosphate. Second, the mitochondrial outer membrane enzyme glycerol-3-phosphate acyltransferase esterifies an acyl-group to the sn-1 position of sn-glycerol 3-phosphate to form 1-acyl-sn-glycerol 3-phosphate (lysophosphatidic acid or LPA). Third, the enzyme 1-acyl-sn-glycerol-3-phosphate acyltransferase converts LPA into phosphatidic acid (PA or 1,2-diacyl-sn-glycerol 3-phosphate) by esterifying an acyl-group to the sn-2 position of the glycerol backbone. PA is then transferred to the inner mitochondrial membrane to continue cardiolipin synthesis. Fourth, magnesium-dependent phosphatidate cytidylyltransferase catalyzes the conversion of PA into CDP-diacylglycerol. Fifth, CDP-diacylglycerol--glycerol-3-phosphate 3-phosphatidyltransferase synthesizes phosphatidylglycerophosphate (PGP). Sixth, phosphatidylglycerophosphatase and protein-tyrosine phosphatase dephosphorylates PGP to form phosphatidylglycerol (PG). Last, cardiolipin synthase catalyzes the synthesis of cardiolipin by transferring a phosphatidyl group from a second CDP-diacylglycerol to PG. It requires a divalent metal cation cofactor.

Proteins:
Glycerol-3-phosphate dehydrogenase [NAD(+)], cytoplasmic (Gpd1, P13707); Glycerol-3-phosphate dehydrogenase [NAD(+)], cytoplasmic (Gpd1, Q5DTS5); 1-Acyl-sn-glycerol-3-phosphate acyltransferase epsilon (Agpat5, Q9D1E8); 1-acyl-sn-glycerol-3-phosphate acyltransferase epsilon (Agpat5, Q8CGN6); Phosphatidate cytidylyltransferase 2 (Cds2, Q99L43); Phosphatidate cytidylyltransferase 2 (Cds2, Q6NSU1); CDP-diacylglycerol--glycerol-3-phosphate 3-phosphatidyltransferase, mitochondrial (Pgs1, Q8BHF7); CDP-diacylglycerol--glycerol-3-phosphate 3-phosphatidyltransferase, mitochondrial (Pgs1, Q8R4R7); Phosphatidylglycerophosphatase and protein-tyrosine phosphatase 1 (Ptpmt1, Q66GT5); Phosphatidylglycerophosphatase and protein-tyrosine phosphatase 1 (Ptpmt1, Q9D622); Glycerol-3-phosphate acyltransferase; Cardiolipin synthase

Genes in the diagram:
Gpam, Crls1

Metabolites:
CDP-DG(i-13:0/i-20:0); Coenzyme A; Cytidine monophosphate; Cytidine triphosphate; Dihydroxyacetone phosphate; Glycerol 3-phosphate; Hydrogen Ion; Isoeicosanoyl-CoA; Isotridecanoyl-CoA; LysoPA(i-13:0/0:0); NAD; NADH; PA(i-13:0/i-20:0); PG(16:0/16:0); PGP(i-13:0/i-20:0); Phosphate; Pyrophosphate; Water

Reactions among these elements:
1. Dihydroxyacetone phosphate + NADH => Glycerol 3-phosphate + NAD; catalysed by Glycerol-3-phosphate dehydrogenase [NAD(+)], cytoplasmic (Gpd1)
2. Isotridecanoyl-CoA + Glycerol 3-phosphate => Coenzyme A + LysoPA(i-13:0/0:0); catalysed by Glycerol-3-phosphate acyltransferase
3. LysoPA(i-13:0/0:0) + Isoeicosanoyl-CoA => PA(i-13:0/i-20:0) + Coenzyme A; catalysed by 1-Acyl-sn-glycerol-3-phosphate acyltransferase epsilon
4. Cytidine triphosphate + PA(i-13:0/i-20:0) => Pyrophosphate + CDP-DG(i-13:0/i-20:0); catalysed by Phosphatidate cytidylyltransferase 2
5. CDP-DG(i-13:0/i-20:0) + Glycerol 3-phosphate => PGP(i-13:0/i-20:0) + Cytidine monophosphate; catalysed by CDP-diacylglycerol--glycerol-3-phosphate 3-phosphatidyltransferase, mitochondrial